AGORA2 Escherichia coli 2726950: Tryptophan metabolism
Organism: Escherichia coli 2726950
18 reactions and 26 genes.

- 5-hydroxy-L-tryptophan + H+ → CO2 + Serotonin in the cytosol. 5-Hydroxy-L-Tryptophan Decarboxy-Lyase (EC 4.1.1.28), encoded by EC2726950_RS23170 or WP_001005586.1.
- 5-hydroxykynurenine + H+ → 5-Hydroxykynurenamine + CO2 in the cytosol. 5-Hydroxykynurenamine Decarboxy-Lyase (EC 4.1.1.28), encoded by WP_001005586.1 or EC2726950_RS23170.
- 2 Acetyl-CoA ⇌ Acetoacetyl-CoA + CoA in the cytosol. Acetyl Coenzyme A C-Acetyltransferase (EC 2.3.1.9), encoded by (WP_000438725.1 or WP_000531952.1 or EC2726950_RS22600 or EC2726950_RS14525 or EC2726950_RS13925) or (EC2726950_RS22600 or WP_000786547.1 or EC2726950_RS14525 or EC2726950_RS13925 or WP_000656030.1 or EC2726950_RS17080).
- chorismate + L-glutamine → anthranilate + L-glutamate + H+ + Pyruvate in the cytosol. anthranilate synthase (EC 4.1.3.27), encoded by 1116123.3.1629_9_6_2_5.peg or 1116123.3.1630_1.peg or 1116123.3.2434_1.peg.
- anthranilate + 5-Phospho-alpha-D-ribose 1-diphosphate → Diphosphate + N-(5-Phospho-D-ribosyl)anthranilate in the cytosol. anthranilate phosphoribosyltransferase (EC 2.4.2.18), encoded by 1116123.3.1629_9_6_2_5.peg.
- N-(5-Phospho-D-ribosyl)anthranilate ⇌ 1-(2-Carboxyphenylamino)-1-deoxy-D-ribulose 5-phosphate in the cytosol. phosphoribosylanthranilate isomerase (EC 5.3.1.24), encoded by 1116123.3.1629_9_6_2_5.peg.
- 1-(2-Carboxyphenylamino)-1-deoxy-D-ribulose 5-phosphate + H+ → C-(3-Indolyl)-glycerol 3-phosphate + CO2 + H2O in the cytosol. indole-3-glycerol-phosphate synthase (EC 4.1.1.48), encoded by 1116123.3.1629_9_6_2_5.peg.
- C-(3-Indolyl)-glycerol 3-phosphate + L-serine → Glyceraldehyde 3-phosphate + H2O + L-tryptophan in the cytosol. tryptophan synthase (indoleglycerol phosphate) (EC 4.2.1.20), encoded by 1116123.3.1627_10.peg or 1116123.3.1628_11.peg.
- C-(3-Indolyl)-glycerol 3-phosphate ⇌ Glyceraldehyde 3-phosphate + Indole in the cytosol. (1S,2R)-1-C-(indol-3-yl)glycerol 3-phosphate (EC 4.2.1.20), encoded by (EC2726950_RS08450 and EC2726950_RS08445) or EC2726950_RS03580.
- Indole + L-serine → H2O + L-tryptophan in the cytosol. tryptophan synthase (indole) (EC 4.2.1.122, 4.2.1.20), encoded by (EC2726950_RS08450 and EC2726950_RS08445) or EC2726950_RS03580.
- H+ + L-tryptophan → CO2 + Tryptamine in the cytosol. L-Tryptophan Decarboxy-Lyase (EC 4.1.1.28), encoded by EC2726950_RS23170 or WP_001005586.1.
- O2 + L-tryptophan → CO2 + H2O + Indole-3-acetamide in the cytosol. Tryptophan 2-monooxygenase (EC 1.13.12.3), no gene assigned.
- H2O + L-tryptophan → Indole + Ammonium + Pyruvate in the cytosol. Tryptophanase (L-tryptophan) irreversible, no gene assigned.
- chorismate + Ammonium → anthranilate + H2O + H+ + Pyruvate in the cytosol. anthranilate synthase 2 (EC 4.1.3.27), encoded by (EC2726950_RS08465 and unknown gene) or (WP_001412663.1 or EC2726950_RS03350).
- 5-(beta-Formylethyl)-4,6-dihydroxypicolinate + H2O + NADP+ ⇌ 5-(beta-Carboxyethyl)-4,6-dihydroxypicolinate + 2 H+ + NADPH in the cytosol. 5-(2-Formylethyl)-4,6-dihydroxypicolinate: NADP+ Oxidoreductase, encoded by WP_000799956.1 or EC2726950_RS20435.
- 5-(beta-Formylethyl)-4,6-dihydroxypicolinate + H2O + NAD+ ⇌ 5-(beta-Carboxyethyl)-4,6-dihydroxypicolinate + 2 H+ + NADH in the cytosol. 5-(2-Formylethyl)-4,6-dihydroxypicolinate: NAD+ Oxidoreductase, encoded by EC2726950_RS20435 or WP_000799956.1.
- 2 3-hydroxyanthranilate + 4 O2 → Cinnavalininate + 2 Hydrogen peroxide + 4 H+ + 2 superoxide in the cytosol. Catalase (EC 1.11.1.6), encoded by EC2726950_RS23100 or EC2726950_RS10970.
- cis,cis-2-amino-3-(3-oxoprop-1-enyl)but-2-enedioate + H+ → 2-aminomuconate 6-semialdehyde(1-) + CO2 in the cytosol. Picolinic Acid Decarboxylase (EC 4.1.1.45), encoded by WP_001265681.1.